Methane metabolism in Lactiplantibacillus plantarum
Subsystem of Lactobacillus plantarum strain FlyG11.2.6 (Tjmoutinho/Lactobacillus), a genome-scale metabolic model of Lactiplantibacillus plantarum. It holds 3 reactions and 6 genes.
The model file names no subsystems; reactions are grouped by the subsystem or pathway that their identifiers have in BiGG, VMH, KEGG or MetaCyc, so a group may be only a fragment of its pathway.

reaction | equation | compartment | EC | gene rule | PMID
rxn00545_c: ATP:D-fructose-6-phosphate 1-phosphotransferase | ATP + D-fructose-6-phosphate <-> ADP + H+ + D-fructose-1,6-bisphosphate | cytosol | 2.7.1.11 | 1590_._610_._peg_._1189 or (1590_._610_._peg_._3316 or 1590_._610_._peg_._3317 or 1590_._610_._peg_._370) | -
rxn00549_c: D-Fructose-1,6-bisphosphate 1-phosphohydrolase | H2O + D-fructose-1,6-bisphosphate -> Phosphate + D-fructose-6-phosphate | cytosol | 3.1.3.11 | 1590_._610_._peg_._2662 | -
rxn00786_c: D-fructose-1,6-bisphosphate D-glyceraldehyde-3-phosphate-lyase (glycerone-phosphate-forming) | D-fructose-1,6-bisphosphate <-> Glycerone-phosphate + Glyceraldehyde3-phosphate | cytosol | 4.1.2.13 | 1590_._610_._peg_._1737 | -

Genes: 1590_._610_._peg_._1189, 1590_._610_._peg_._3316, 1590_._610_._peg_._3317, 1590_._610_._peg_._370, 1590_._610_._peg_._2662, 1590_._610_._peg_._1737